Unassigned in Pseudomonas aeruginosa MPAO1 P1
Subsystem of AGORA2 Pseudomonas aeruginosa MPAO1 P1, a genome-scale metabolic model of Pseudomonas aeruginosa MPAO1 P1, version 2.01. It holds 5 reactions and 10 genes.
Reactions are grouped by the subsystem they have in other AGORA2 strains.

1. Propanoate:CoA ligase (AMP-forming) irreversible
   ATP + H+ + Propionate -> Propinol adenylate + Diphosphate  (cytoplasm)
   Genes: O1O_RS45970 or WP_003113911.1 or WP_003112611.1 or O1O_RS33090

2. Propinol Adenylate:Coa Ligase (AMP-Forming) Ec:6.2.1.17 Ec:6.2.1.1
   Propinol adenylate + CoA <-> AMP + H+ + Propanoyl-CoA  (cytoplasm)
   Genes: WP_003112611.1 or WP_003113911.1 or O1O_RS45970 or O1O_RS33090

3. ATP:(R)-Glycerate 3-Phosphotransferase Ec:2.7.1.31
   ATP + D-glycerate -> 3-Phospho-D-glycerate + ADP + H+  (cytoplasm)
   Genes: O1O_RS50250 or O1O_RS32240 or WP_003114300.1 or O1O_RS48615

4. Isocitrate:NADP+ Oxidoreductase (Decarboxylating) Ec:1.1.1.42
   Isocitrate + NADP+ <-> oxalatosuccinate(3-) + H+ + NADPH  (cytoplasm)
   Genes: O1O_RS40585 or O1O_RS40590

5. Oxalosuccinate:NADP+ Oxidoreductase (Decarboxylating) Ec:1.1.1.42
   oxalatosuccinate(3-) + H+ -> 2-Oxoglutarate + CO2  (cytoplasm)
   Genes: O1O_RS40585 or O1O_RS40590